1415775.6 (emmamglass/Bacterial_Pathogens_GENRE_Database): Drug metabolism - other enzymes
Organism: Clostridium baratii str. Sullivan
10 reactions and 12 genes.
The model file names no subsystems; reactions are grouped by the subsystem or pathway that their identifiers have in BiGG, VMH, KEGG or MetaCyc, so a group may be only a fragment of its pathway.
Gene identifiers with a prefix, such as cbv:U729_274, appear to be sequence matches in KEGG and can belong to other species.

reaction | equation | compartment | EC | gene rule | PMID
rxn11757_c: 5-fluorouridine:phosphate alpha-D-ribosyltransferase | 5-FU + Ribose 1-phosphate → 5-Fluorouridine + Phosphate | cytosol | 2.4.2.3 | cbv:U729_274 | -
rxn11760_c: ATP:5-fluorouridine 5'-phosphotransferase | 5-Fluorouridine + ATP ⇌ 5-Fluorouridine monophosphate + ADP + H+ | cytosol | 2.7.1.48 | cbv:U729_396 or cbv:U729_2564 or cbv:U729_283 | -
rxn11755_c: 5,6-dihydro-5-fluorouracil amidohydrolase | 5-Fluorodihydrouracil + H2O ⇌ 2-Fluoro-3-ureidopropionic acid + H+ | cytosol | 3.5.2.2 | cbv:U729_724 | -
rxn11761_c: ATP:5-fluorodeoxyuridine 5'-phosphotransferase | Floxuridine + ATP ⇌ 5-Fluorodeoxyuridine monophosphate + ADP + H+ | cytosol | 2.7.1.21 | cbv:U729_1612 | -
rxn11749_c: 5'-deoxy-5-fluorocytidine aminohydrolase | 5'-Deoxy-5-fluorocytidine + H2O + H+ ⇌ Doxifluridine + NH3 | cytosol | 3.5.4.5 | cbv:U729_34 | -
rxn11766_c: 6-Methylthiopurine 5'-Monophosphate Ribonucleotide:Diphosphate Phospho-D-Ribosyltransferase | 6-Methylmercaptopurine + PRPP ⇌ 6-Methylthioinosine-5'-monophosphate + PPi + H+ | cytosol | 2.4.2.8 | cbv:U729_1280 or cbv:U729_3046 | -
rxn11765_c: 6-Thioinosine 5'-Monophosphate:Diphosphate Phospho-D-Ribosyltransferase | Mercaptopurine + PRPP ⇌ 6-Thioinosine 5'-monophosphate + PPi + H+ | cytosol | 2.4.2.8 | cbv:U729_1280 or cbv:U729_3046 | -
rxn11768_c: 6-thioinosine 5'-monophosphate:NAD+ oxidoreductase | 6-Thioinosine 5'-monophosphate + H2O + NAD ⇌ 6-Thioxanthine 5'-monophosphate + NADH + H+ | cytosol | 1.1.1.205 | cbv:U729_1489 or mjh:JH146_0021 | -
rxn11772_c: 6-Thioxanthine 5'-Monophosphate:L-Glutamine Amido-Ligase (Amp-Forming) | 6-Thioxanthine 5'-monophosphate + H2O + ATP + L-Glutamine ⇌ 6-Thioguanosine monophosphate + PPi + AMP + L-Glutamate + 3 H+ | cytosol | 6.3.5.2 | cbv:U729_1490 | -
rxn11773_c: 6-Thioguanosine Monophosphate:Diphosphate Phospho-D-Ribosyltransferase | Thioguanine + PRPP ⇌ PPi + H+ + 6-Thioguanosine monophosphate | cytosol | 2.4.2.8 | cbv:U729_1280 or cbv:U729_3046 | -